# Oxidative phosphorylation - Sinorhizobium meliloti SM11
KEGG pathway smx00190
Organism: Sinorhizobium meliloti SM11 (Prokaryotes > Bacteria > Alphaproteobacteria > Sinorhizobium)
Derived from the reference map by orthology, which does not show that the pathway is active here.
Class: Metabolism > Energy metabolism

Reactions:
- Ubiquinone + NADH + H+ => Ubiquinol + NAD+. Ubiquinone + NADH + H+ + 4 H+ <=> Ubiquinol + NAD+ + 4 H+ (R11945, EC 7.1.1.2). Catalysed by NADH-quinone oxidoreductase subunit A: nuoA (SM11_chr2311), nuoA2 (SM11_pC0815); NADH-quinone oxidoreductase subunit B: nuoB (SM11_chr2310), nuoB2 (SM11_pC0816); NADH-quinone oxidoreductase subunit C: nuoC1 (SM11_chr2309).

Compounds on the reference map, across all species:
H2O; ATP; NAD+; NADH; Oxygen; ADP; Orthophosphate; Diphosphate; Succinate; H+; Fumarate; Triphosphate

Modules complete in this genome:
- Cytochrome c oxidase, cbb3-type (M00156)
- NADH:quinone oxidoreductase, prokaryotes (M00144)
- Succinate dehydrogenase, prokaryotes (M00149)
- Cytochrome bc1 complex respiratory unit (M00151)
- Cytochrome c oxidase, prokaryotes (M00155)
- Cytochrome o ubiquinol oxidase (M00417)
- F-type ATPase, prokaryotes and chloroplasts (M00157)
